Phenylalanine, tyrosine and tryptophan biosynthesis in Carboxydothermus hydrogenoformans
Subsystem of Carboxydothermus hydrogenoformans Z-2901 (ModelSEED/ProjectNotebooks), a genome-scale metabolic model of Carboxydothermus hydrogenoformans. It holds 19 reactions and 21 genes.
The model file names no subsystems; reactions are grouped by the subsystem or pathway that their identifiers have in BiGG, VMH, KEGG or MetaCyc, so a group may be only a fragment of its pathway.

1. L-Aspartate:2-oxoglutarate aminotransferase, EC 2.6.1.57, 2.6.1.78
   Pretyrosine + Oxaloacetate <=> L-Aspartate + Prephenate  (cytosol)
   Genes: peg_2575

2. Prephenate hydro-lyase (decarboxylating), EC 4.2.1.51, 4.2.1.91
   H+ + Prephenate => CO2 + H2O + Phenylpyruvate  (cytosol)
   Genes: peg_721

3. Prephenate:NAD+ oxidoreductase(decarboxylating), EC 1.3.1.12
   Prephenate + NAD => CO2 + p-hydroxyphenylpyruvate + NADH  (cytosol)
   Genes: peg_918

4. Prephenate:NADP+ oxidoreductase(decarboxylating), EC 1.3.1.13
   Prephenate + NADP => CO2 + p-hydroxyphenylpyruvate + NADPH  (cytosol)
   Genes: peg_918

5. Shikimate:NADP+ 5-oxidoreductase, EC 1.1.1.25, 1.1.1.282
   Shikimate + NADP <=> H+ + NADPH + 3-Dehydroshikimate  (cytosol)
   Genes: peg_366

6. ATP:shikimate 3-phosphotransferase, EC 2.7.1.71
   Shikimate + ATP <=> ADP + 3-phosphoshikimate  (cytosol)
   Genes: peg_372

7. Phosphoenolpyruvate:3-phosphoshikimate, EC 2.5.1.19
   Phosphoenolpyruvate + 3-phosphoshikimate <=> H+ + Phosphate + 5-O--1-Carboxyvinyl-3-phosphoshikimate  (cytosol)
   Genes: peg_2574

8. 5-O-(1-Carboxyvinyl)-3-phosphoshikimate phosphate-lyase, EC 4.2.3.5
   5-O--1-Carboxyvinyl-3-phosphoshikimate => H+ + Phosphate + Chorismate  (cytosol)
   Genes: peg_367

9. Chorismate pyruvate-lyase (amino-accepting), EC 4.1.3.27
   NH3 + Chorismate => H+ + H2O + Pyruvate + Anthranilate  (cytosol)
   Genes: peg_1620 and peg_1569

10. N-(5-Phospho-D-ribosyl)anthranilate:pyrophosphate, EC 2.4.2.18
   PRPP + Anthranilate => N-5-phosphoribosyl-anthranilate + PPi  (cytosol)
   Genes: peg_1568

11. N-(5-Phospho-beta-D-ribosyl)anthranilate ketol-isomerase, EC 5.3.1.24
   N-5-phosphoribosyl-anthranilate <=> 1-(2-carboxyphenylamino)-1-deoxyribulose 5-phosphate  (cytosol)
   Genes: peg_1566

12. 1-(2-Carboxyphenylamino)-1-deoxy-D-ribulose-5-phosphate, EC 4.1.1.48
   H+ + 1-(2-carboxyphenylamino)-1-deoxyribulose 5-phosphate => CO2 + Indoleglycerol phosphate + H2O  (cytosol)
   Genes: peg_1567

13. (1S,2R)-1-C-(indol-3-yl)glycerol 3-phosphate, EC 4.1.2.8, 4.2.1.20
   Indoleglycerol phosphate <=> Glyceraldehyde3-phosphate + indol  (cytosol)
   Genes: peg_1565 and peg_1564

14. L-Serine hydro-lyase (adding indoleglycerol-phosphate), EC 4.2.1.122, 4.2.1.20
   indol + L-Serine <=> L-Tryptophan + H2O  (cytosol)
   Genes: peg_1565 and peg_1564

15. Chorismate pyruvate-lyase (amino-accepting), EC 4.1.3.27
   Chorismate + L-Glutamine => H+ + Pyruvate + Anthranilate + L-Glutamate  (cytosol)
   Genes: peg_1620 and peg_1569

16. Chorismate pyruvatemutase, EC 5.4.99.5
   Chorismate => Prephenate  (cytosol)
   Genes: peg_2576 or peg_917 or peg_1621 or peg_2578 or peg_961 or peg_720

17. Phosphoenolpyruvate:D-erythrose-4-phosphate, EC 2.5.1.54, 4.1.2.15
   D-Erythrose4-phosphate + Phosphoenolpyruvate + H2O => H+ + DAHP + Phosphate  (cytosol)
   Genes: peg_2576 or peg_1621 or peg_961 or peg_720

18. 2-Dehydro-3-deoxy-D-arabino-heptonate 7-phosphate phosphate-lyase, EC 4.2.3.4
   DAHP => H+ + 5-Dehydroquinate + Phosphate  (cytosol)
   Genes: peg_372

19. 3-Dehydroquinate hydro-lyase, EC 4.2.1.10
   5-Dehydroquinate => H2O + 3-Dehydroshikimate  (cytosol)
   Genes: peg_2440

Genes: peg_1620, peg_1569, peg_1568, peg_1567, peg_1566, peg_721, peg_918, peg_2576, peg_917, peg_1621, peg_2578, peg_961, peg_720, peg_367, peg_1565, peg_1564, peg_2575, peg_366, peg_372, peg_2440, peg_2574